KBase model GCF_000724775.3: Histidine metabolism
Organism: Lysinibacillus fusiformis
15 reactions and 20 genes.
The model file names no subsystems; reactions are grouped by the subsystem or pathway that their identifiers have in BiGG, VMH, KEGG or MetaCyc, so a group may be only a fragment of its pathway.

reaction | equation | compartment | EC | gene rule | PMID
rxn02320_c0: 5-Amino-2-oxopentanoate:2-oxoglutarate aminotransferase | 2-Oxoglutarate + L-histidinol-phosphate <-> L-Glutamate + imidazole acetol-phosphate | cytosol | 2.6.1.9 | hisC [HR49_RS16555] | -
rxn01639_c0: N-Formimino-L-glutamate formiminohydrolase | L-Glutamate + Formamide -> H2O + N-Formimino-L-glutamate | cytosol | 3.5.3.8 | hutG [HR49_RS10245] and HR49_RS05005 | -
rxn00789_c0: 1-(5-phospho-D-ribosyl)-ATP:diphosphate phospho-alpha-D-ribosyl-transferase | ATP + PRPP -> PPi + H+ + Phosphoribosyl-ATP | cytosol | 2.4.2.17 | hisG [HR49_RS04515] or HR49_RS04510 | -
rxn02834_c0: Phosphoribosyl-ATP pyrophosphohydrolase | H2O + Phosphoribosyl-ATP -> PPi + 2 H+ + Phosphoribosyl-AMP | cytosol | 3.6.1.31 | hisIE [HR49_RS04540] | -
rxn02835_c0: 1-(5-phospho-D-ribosyl)-AMP 1,6-hydrolase | H2O + Phosphoribosyl-AMP <-> phosphoribosylformiminoaicar-phosphate | cytosol | 3.5.4.19 | hisIE [HR49_RS04540] | -
rxn03175_c0: N-(5'-Phospho-D-ribosylformimino)-5-amino-1- (5''-phospho-D-ribosyl)-4-imidazolecarboxamide ketol-isomerase | H+ + phosphoribosylformiminoaicar-phosphate <-> phosphoribulosylformimino-AICAR-phosphate | cytosol | 5.3.1.16 | hisA [HR49_RS07485] | -
rxn03135_c0: Imidazole-glycerol-3-phosphate synthase | L-Glutamine + phosphoribulosylformimino-AICAR-phosphate -> L-Glutamate + 2 H+ + D-erythro-imidazol-glycerol-phosphate + AICAR | cytosol | 2.4.2.-, 4.1.3.-, 4.3.2.10 | hisF [HR49_RS04535] and hisH [HR49_RS04530] | -
rxn02473_c0: D-erythro-1-(Imidazol-4-yl)glycerol 3-phosphate hydro-lyase | D-erythro-imidazol-glycerol-phosphate -> H2O + imidazole acetol-phosphate | cytosol | 4.2.1.19 | hisB [HR49_RS04525] | -
rxn02160_c0: L-Histidinol-phosphate phosphohydrolase | H2O + L-histidinol-phosphate -> Phosphate + L-Histidinol | cytosol | 3.1.3.15 | hisJ [HR49_RS06250] | -
rxn02159_c0: L-Histidinol:NAD+ oxidoreductase | NAD + L-Histidinol <-> NADH + H+ + L-Histidinal | cytosol | 1.1.1.23 | hisD [HR49_RS04520] | -
rxn00863_c0: L-Histidinal:NAD+ oxidoreductase | H2O + NAD + L-Histidinal -> NADH + 2 H+ + L-Histidine | cytosol | 1.1.1.23 | hisD [HR49_RS04520] | -
rxn00867_c0: L-histidine ammonia-lyase (urocanate-forming) | L-Histidine -> NH3 + Urocanate | cytosol | 4.3.1.3 | hutH [HR49_RS22745] | -
rxn02085_c0: 4,5-Dihydro-4-oxo-5-imidazolepropanoate hydro-lyase | H+ + 4-Imidazolone-5-propanoate <-> H2O + Urocanate | cytosol | 4.2.1.49 | hutU [HR49_RS22740] | -
rxn01642_c0: 4-imidazolone-5-propanoate amidohydrolase | H2O + H+ + 4-Imidazolone-5-propanoate -> N-Formimino-L-glutamate | cytosol | 3.5.2.7 | hutI [HR49_RS22735] | -
rxn02853_c0: Imidazole acetaldehyde:NAD+ oxidoreductase | H2O + NAD + Imidazole acetaldehyde -> NADH + 2 H+ + 4-Imidazoleacetate | cytosol | 1.2.1.3 | HR49_RS00680 and HR49_RS15135 and HR49_RS09605 and adh [HR49_RS00665] and HR49_RS19760 | -